Bordetella_SEED_model (cristalzucsd/Achromobacter_xylosoxidans): Taurine and hypotaurine metabolism
Organism: Achromobacter
6 reactions and 10 genes.
The model file names no subsystems; reactions are grouped by the subsystem or pathway that their identifiers have in BiGG, VMH, KEGG or MetaCyc, so a group may be only a fragment of its pathway.

1. 3 Sulfo L alanine carboxy lyase taurine forming, EC 4.1.1.-, 4.1.1.15, 4.1.1.29
   H+ + L-Cysteate <=> CO2 + Taurine  (cytosol_0)
   Genes: fig or 222.273.peg.5390
   Note: PROTEIN_ASSOCIATION:fig|222.273.peg.5390

2. L arginine taurine amidinotransferase, EC 2.1.4.1
   Taurine + L-Arginine <=> Ornithine + Taurocyamine  (cytosol_0)
   Genes: fig or 222.273.peg.2960 or fig or 222.273.peg.4787
   Note: PROTEIN_ASSOCIATION:(fig|222.273.peg.2960 or fig|222.273.peg.4787)

3. Taurine 2 oxoglutarate O2 oxidoreductase sulfite forming, EC 1.14.11.17
   2-Oxoglutarate + O2 + Taurine => CO2 + Succinate + Sulfite + Aminoacetaldehyde  (cytosol_0)
   Genes: fig or 222.273.peg.6079
   Note: PROTEIN_ASSOCIATION:fig|222.273.peg.6079

4. acetyl phosphate sulfite S acetyltransferase acyl phosphate hydrolysing 2 oxoethyl forming, EC 2.3.3.15
   Phosphate + Sulfoacetaldehyde <=> Acetylphosphate + Sulfite  (cytosol_0)
   Genes: fig or 222.273.peg.1477
   Note: PROTEIN_ASSOCIATION:fig|222.273.peg.1477

5. ATP acetate phosphotransferase, EC 2.7.2.1, 2.7.2.15
   ATP + Acetate <=> ADP + Acetylphosphate  (cytosol_0)
   Genes: fig or 222.273.peg.4907 or fig or 222.273.peg.4908
   Note: PROTEIN_ASSOCIATION:(fig|222.273.peg.4907 or fig|222.273.peg.4908)

6. acetyl CoA phosphate acetyltransferase, EC 2.3.1.8
   Phosphate + Acetyl-CoA <=> CoA + Acetylphosphate  (cytosol_0)
   Genes: fig or 222.273.peg.4906 or fig or 222.273.peg.2725
   Note: PROTEIN_ASSOCIATION:(fig|222.273.peg.4906 or fig|222.273.peg.2725)

Genes: fig, 222.273.peg.5390, 222.273.peg.4907, 222.273.peg.4908, 222.273.peg.2960, 222.273.peg.4787, 222.273.peg.4906, 222.273.peg.2725, 222.273.peg.1477, 222.273.peg.6079